One subsystem of Path2Models BMID000000140911, a genome-scale metabolic model of Haloarcula hispanica (strain ATCC 33960 / DSM 4426 / JCM 8911 / NBRC 102182 / NCIMB 2187 / VKM B-1755): 8 reactions and 5 genes.
The model assigns no subsystems; reactions are grouped by the KEGG pathway of their KEGG reaction, so a group may be only a fragment of its pathway. Arrows are two-way because the pipeline did not curate directions.

- 2 Geranylgeranyl diphosphate ⇌ diphosphate(3-) + (1R,2R,3R)-prephytoene diphosphate in the intracellular. Geranylgeranyl-diphosphate:geranylgeranyl-diphosphate geranylgeranyltransferase (EC 2.5.1.32, 2.5.1.99), encoded by HAH_RS12450 or MetaCyc_GIY3_2559_MONOMER.
- diphosphate(3-) + 15-cis-phytoene ⇌ (1R,2R,3R)-prephytoene diphosphate in the intracellular. prephytoene diphosphate:geranylgeranyl-diphosphate geranylgeranyltransferase (EC 2.5.1.32), encoded by HAH_RS12450 or MetaCyc_GIY3_2559_MONOMER.
- diphosphate(3-) + all-trans-phytoene ⇌ (1R,2R,3R)-prephytoene diphosphate in the intracellular. prephytoene diphosphate:geranylgeranyl-diphosphate geranylgeranyltransferase (EC 2.5.1.32, 2.5.1.99), encoded by HAH_RS12450.
- 2 Farnesyl diphosphate ⇌ diphosphate(3-) + presqualene diphosphate in the intracellular. farnesyl-diphosphate:farnesyl-diphosphate farnesyltransferase (EC 2.5.1.-, 2.5.1.103, 2.5.1.21, 2.5.1.96), encoded by HAH_RS09940 or MetaCyc_GIY3_2046_MONOMER.
- 15-cis-phytoene + an oxidized electron acceptor ⇌ all-trans-phytofluene + AH2 in the intracellular. 15-cis-phytoene:acceptor oxidoreductase (EC 1.3.99.-, 1.3.99.28, 1.3.99.29, 1.3.99.30, 1.3.99.31), encoded by crtID.
- all-trans-zeta-carotene + AH2 ⇌ all-trans-phytofluene + an oxidized electron acceptor in the intracellular. 15-cis-phytoene:acceptor oxidoreductase (EC 1.3.5.5, 1.3.99.-, 1.3.99.28, 1.3.99.29, 1.3.99.30, 1.3.99.31), encoded by crtID.
- 2 H2O + lycopene + an oxidized electron acceptor ⇌ AH2 + dioxygen + neurosporene in the intracellular. Neurosporene, hydrogen-donor:oxygen oxidoreductase (EC 1.3.5.6, 1.3.99.26, 1.3.99.30, 1.3.99.31), encoded by crtID.
- 2 H2O + an oxidized electron acceptor + neurosporene ⇌ all-trans-zeta-carotene + AH2 + dioxygen in the intracellular. zeta-Carotene, hydrogen-donor:oxygen oxidoreductase (EC 1.3.5.6, 1.3.99.26, 1.3.99.28, 1.3.99.30, 1.3.99.31), encoded by crtID.

Subsystem: Carotenoid biosynthesis